A KEGG organism pathway
Organism: Fusarium vanettenii (Eukaryotes > Fungi > Ascomycetes > Sordariomycetes)
The steps and any description are KEGG's general ones. This genome's genes are matched to them by orthology.

## Reaction sequence 1
1) beta-D-Glucose 6-phosphate => D-Glucono-1,5-lactone 6-phosphate. beta-D-Glucose 6-phosphate + NADP+ <=> D-Glucono-1,5-lactone 6-phosphate + NADPH + H+ (R02736, EC 1.1.1.363, 1.1.1.49). Catalysed by glucose-6-phosphate 1-dehydrogenase: NECHADRAFT_31997. Alternatively: beta-D-Glucose 6-phosphate + NAD+ <=> D-Glucono-1,5-lactone 6-phosphate + NADH + H+ (R10907, EC 1.1.1.363). Catalysed by glucose-6-phosphate 1-dehydrogenase: NECHADRAFT_31997.
2) D-Glucono-1,5-lactone 6-phosphate => 6-Phospho-D-gluconate. D-Glucono-1,5-lactone 6-phosphate + H2O <=> 6-Phospho-D-gluconate (R02035, EC 3.1.1.31). Catalysed by 6-phosphogluconolactonase: NECHADRAFT_79217.
3) 6-Phospho-D-gluconate => D-Ribulose 5-phosphate. 6-Phospho-D-gluconate + NADP+ <=> D-Ribulose 5-phosphate + CO2 + NADPH + H+ (R01528, EC 1.1.1.44). Catalysed by 6-phosphogluconate dehydrogenase: NECHADRAFT_90010. Alternatively: 6-Phospho-D-gluconate + NAD+ <=> D-Ribulose 5-phosphate + CO2 + NADH + H+ (R10221, EC 1.1.1.343). Catalysed by 6-phosphogluconate dehydrogenase: NECHADRAFT_90010.
4) D-Ribulose 5-phosphate <=> D-Xylulose 5-phosphate (R01529, EC 5.1.3.1). Catalysed by ribulose-phosphate 3-epimerase: NECHADRAFT_74815.
5) From the product of step 3: D-Ribulose 5-phosphate <=> D-Ribose 5-phosphate. D-Ribose 5-phosphate <=> D-Ribulose 5-phosphate (R01056, EC 5.3.1.6). Catalysed by ribose 5-phosphate isomerase A: NECHADRAFT_61889; ribose 5-phosphate isomerase B: NECHADRAFT_82074.
6) D-Ribose 5-phosphate + D-Xylulose 5-phosphate <=> Sedoheptulose 7-phosphate + D-Glyceraldehyde 3-phosphate. Sedoheptulose 7-phosphate + D-Glyceraldehyde 3-phosphate <=> D-Ribose 5-phosphate + D-Xylulose 5-phosphate (R01641, EC 2.2.1.1). Catalysed by transketolase: NECHADRAFT_61008.
7) Sedoheptulose 7-phosphate + D-Glyceraldehyde 3-phosphate <=> D-Erythrose 4-phosphate + D-Fructose 6-phosphate (R08575, EC 2.2.1.2). Catalysed by transaldolase: NECHADRAFT_59218.
8) D-Erythrose 4-phosphate + D-Xylulose 5-phosphate <=> D-Fructose 6-phosphate + D-Glyceraldehyde 3-phosphate. D-Fructose 6-phosphate + D-Glyceraldehyde 3-phosphate <=> D-Erythrose 4-phosphate + D-Xylulose 5-phosphate (R01067, EC 2.2.1.1). Catalysed by transketolase: NECHADRAFT_61008.
9) D-Fructose 6-phosphate <=> alpha-D-Glucose 6-phosphate. alpha-D-Glucose 6-phosphate <=> D-Fructose 6-phosphate (R13199, EC 5.3.1.9). Catalysed by glucose-6-phosphate isomerase: gpi1 (NECHADRAFT_123412).
10) alpha-D-Glucose 6-phosphate <=> beta-D-Glucose 6-phosphate (R02739, EC 5.3.1.9). Catalysed by glucose-6-phosphate isomerase: gpi1.

## Reaction sequence 2
1) alpha-D-Glucose => alpha-D-Glucose 6-phosphate. ATP + alpha-D-Glucose <=> ADP + alpha-D-Glucose 6-phosphate (R01786, EC 2.7.1.1). Catalysed by hexokinase: hxk1 (NECHADRAFT_105821), glk1 (NECHADRAFT_36746), NECHADRAFT_91891.
2) alpha-D-Glucose 6-phosphate <=> D-Fructose 6-phosphate. Reaction R13199 (gpi1), as in step 9 of reaction sequence 1.
3) D-Fructose 6-phosphate => D-Fructose 1,6-bisphosphate. ATP + D-Fructose 6-phosphate <=> ADP + D-Fructose 1,6-bisphosphate (R00756, EC 2.7.1.11). Catalysed by 6-phosphofructokinase 1: pfk1 (NECHADRAFT_58461).
4) D-Fructose 1,6-bisphosphate <=> Glycerone phosphate + D-Glyceraldehyde 3-phosphate (R01068, EC 4.1.2.13). Catalysed by fructose-bisphosphate aldolase, class II: NECHADRAFT_37148, NECHADRAFT_50074, NECHADRAFT_50779, fba1 (NECHADRAFT_69951), NECHADRAFT_87406.
5) Glycerone phosphate <=> D-Glyceraldehyde 3-phosphate. D-Glyceraldehyde 3-phosphate <=> Glycerone phosphate (R01015, EC 5.3.1.1). Catalysed by triosephosphate isomerase (TIM): nec52677 (NECHADRAFT_105884), tpi1 (NECHADRAFT_123141).
6) D-Glyceraldehyde 3-phosphate <=> 3-Phospho-D-glyceroyl phosphate. D-Glyceraldehyde 3-phosphate + Orthophosphate + NAD+ <=> 3-Phospho-D-glyceroyl phosphate + NADH + H+ (R01061, EC 1.2.1.12). Catalysed by glyceraldehyde 3-phosphate dehydrogenase (phosphorylating): gpd1 (NECHADRAFT_59877).
7) 3-Phospho-D-glyceroyl phosphate <=> 3-Phospho-D-glycerate. ATP + 3-Phospho-D-glycerate <=> ADP + 3-Phospho-D-glyceroyl phosphate (R01512, EC 2.7.2.3). Catalysed by phosphoglycerate kinase: NECHADRAFT_104617.
8) 3-Phospho-D-glycerate <=> 2-Phospho-D-glycerate. 2-Phospho-D-glycerate <=> 3-Phospho-D-glycerate (R01518, EC 5.4.2.11, 5.4.2.12). Catalysed by 2,3-bisphosphoglycerate-independent phosphoglycerate mutase: NECHADRAFT_104057; 2,3-bisphosphoglycerate-dependent phosphoglycerate mutase: NECHADRAFT_65054.
9) 2-Phospho-D-glycerate <=> Phosphoenolpyruvate. 2-Phospho-D-glycerate <=> Phosphoenolpyruvate + H2O (R00658, EC 4.2.1.11). Catalysed by enolase 1/2/3: NECHADRAFT_31416, NECHADRAFT_90528.
10) Phosphoenolpyruvate => Pyruvate. ATP + Pyruvate <=> ADP + Phosphoenolpyruvate (R00200, EC 2.7.1.40). Catalysed by pyruvate kinase: NECHADRAFT_71566.

## Reaction sequence 3
1) Propanoyl-CoA => Propenoyl-CoA. Propanoyl-CoA + Oxygen <=> Propenoyl-CoA + Hydrogen peroxide (R12356, EC 1.3.3.6). Catalysed by acyl-CoA oxidase: NECHADRAFT_62379.
2) Propenoyl-CoA => 3-Hydroxypropionyl-CoA. 3-Hydroxypropionyl-CoA <=> Propenoyl-CoA + H2O (R03045, EC 4.2.1.17, 4.2.1.-). Catalysed by enoyl-CoA hydratase: NECHADRAFT_104181, NECHADRAFT_83007, NECHADRAFT_97768; multifunctional beta-oxidation protein: NECHADRAFT_66627, NECHADRAFT_82142.
3) 3-Hydroxypropionyl-CoA => 3-Hydroxypropanoate. 3-Hydroxypropanoate + CoA <=> 3-Hydroxypropionyl-CoA + H2O (R03158, EC 3.1.2.4). Catalysed by 3-hydroxyisobutyryl-CoA hydrolase: NECHADRAFT_49136.
4) 3-Hydroxypropanoate => 3-Oxopropanoate. 3-Hydroxypropanoate + NAD+ <=> 3-Oxopropanoate + NADH + H+ (R01608, EC 1.1.1.59). Catalysed by 3-hydroxyisobutyrate/3-hydroxypropionate dehydrogenase: NECHADRAFT_33071, NECHADRAFT_86141, NECHADRAFT_86146, NECHADRAFT_93927, NECHADRAFT_93929, NECHADRAFT_97103, NECHADRAFT_97778.
5) 3-Oxopropanoate => Acetyl-CoA. 3-Oxopropanoate + CoA + NAD+ <=> Acetyl-CoA + CO2 + NADH + H+ (R00705, EC 1.2.1.18, 1.2.1.27). Catalysed by malonate-semialdehyde dehydrogenase (acetylating) / methylmalonate-semialdehyde dehydrogenase: NECHADRAFT_41026, NECHADRAFT_51256, NECHADRAFT_57437. Alternatively: 3-Oxopropanoate + CoA + NADP+ <=> Acetyl-CoA + CO2 + NADPH + H+ (R00706, EC 1.2.1.18). Catalysed by malonate-semialdehyde dehydrogenase (acetylating) / methylmalonate-semialdehyde dehydrogenase: NECHADRAFT_41026, NECHADRAFT_51256, NECHADRAFT_57437.

## Reaction sequence 4
1) Formaldehyde => Glycerone. D-Xylulose 5-phosphate + Formaldehyde <=> D-Glyceraldehyde 3-phosphate + Glycerone (R01440, EC 2.2.1.3). Catalysed by dihydroxyacetone synthase: NECHADRAFT_49818, NECHADRAFT_81279, NECHADRAFT_85417, NECHADRAFT_94736.
2) Glycerone => Glycerone phosphate. ATP + Glycerone <=> ADP + Glycerone phosphate (R01011, EC 2.7.1.29). Catalysed by triose/dihydroxyacetone kinase / FAD-AMP lyase (cyclizing): NECHADRAFT_63627, NECHADRAFT_81277, NECHADRAFT_94691.
3) Glycerone phosphate <=> D-Fructose 1,6-bisphosphate. Reaction R01068 (NECHADRAFT_37148, NECHADRAFT_50074, NECHADRAFT_50779, fba1, NECHADRAFT_87406), as in step 4 of reaction sequence 2.
4) D-Fructose 1,6-bisphosphate => D-Fructose 6-phosphate. D-Fructose 1,6-bisphosphate + H2O <=> D-Fructose 6-phosphate + Orthophosphate (R00762, EC 3.1.3.11). Catalysed by fructose-1,6-bisphosphatase I: NECHADRAFT_58572.

## Reaction sequence 5
1) Oxaloacetate + Acetyl-CoA <=> Citrate. Citrate + CoA <=> Acetyl-CoA + H2O + Oxaloacetate (R00351, EC 2.3.3.1, 2.3.3.5). Catalysed by citrate synthase: NECHADRAFT_57073, NECHADRAFT_62526, NECHADRAFT_69757.
2) Citrate => Isocitrate. Citrate <=> cis-Aconitate + H2O (R01325, EC 4.2.1.3). Catalysed by aconitate hydratase: NECHADRAFT_103945, NECHADRAFT_96520. Then: Isocitrate <=> cis-Aconitate + H2O (R01900, EC 4.2.1.3). Catalysed by aconitate hydratase: NECHADRAFT_103945, NECHADRAFT_96520. Alternatively: Citrate <=> Isocitrate (R01324, EC 4.2.1.3). Catalysed by aconitate hydratase: NECHADRAFT_103945, NECHADRAFT_96520.
3) Isocitrate => 2-Oxoglutarate. Isocitrate + NADP+ <=> Oxalosuccinate + NADPH + H+ (R01899, EC 1.1.1.42). Catalysed by isocitrate dehydrogenase: NECHADRAFT_100651. Then: Oxalosuccinate <=> 2-Oxoglutarate + CO2 (R00268, EC 1.1.1.42). Catalysed by isocitrate dehydrogenase: NECHADRAFT_100651. Alternatively: Isocitrate + NADP+ <=> 2-Oxoglutarate + CO2 + NADPH + H+ (R00267, EC 1.1.1.42). Catalysed by isocitrate dehydrogenase: NECHADRAFT_100651. Alternatively: Isocitrate + NAD+ <=> 2-Oxoglutarate + CO2 + NADH + H+ (R00709, EC 1.1.1.41). Catalysed by isocitrate dehydrogenase (NAD+): NECHADRAFT_58307, NECHADRAFT_66098.

## Reaction sequence 6
1) Acetyl-CoA + Oxaloacetate <=> Citrate. Reaction R00351 (NECHADRAFT_57073, NECHADRAFT_62526, NECHADRAFT_69757), as in step 1 of reaction sequence 5.
2) Citrate => cis-Aconitate. Reaction R01325 (NECHADRAFT_103945, NECHADRAFT_96520), as in step 2 of reaction sequence 5.
3) cis-Aconitate => Isocitrate. Reaction R01900 (NECHADRAFT_103945, NECHADRAFT_96520), as in step 2 of reaction sequence 5.
4) Isocitrate => Glyoxylate. Isocitrate <=> Succinate + Glyoxylate (R00479, EC 4.1.3.1). Catalysed by isocitrate/methylisocitrate lyase: NECHADRAFT_42178, NECHADRAFT_56770, NECHADRAFT_61067, NECHADRAFT_69753.
5) Acetyl-CoA + Glyoxylate <=> (S)-Malate. (S)-Malate + CoA <=> Acetyl-CoA + H2O + Glyoxylate (R00472, EC 2.3.3.9). Catalysed by malate synthase: NECHADRAFT_40252, NECHADRAFT_67443.
6) (S)-Malate <=> Oxaloacetate. (S)-Malate + NAD+ <=> Oxaloacetate + NADH + H+ (R00342, EC 1.1.1.37). Catalysed by malate dehydrogenase: NECHADRAFT_55537, NECHADRAFT_62182, NECHADRAFT_70151.

## Reaction sequence 7
1) Glycine + Lipoylprotein <=> [Protein]-S8-aminomethyldihydrolipoyllysine + CO2 (R03425, EC 1.4.4.2). Catalysed by glycine cleavage system P protein (glycine dehydrogenase): NECHADRAFT_99525.
2) [Protein]-S8-aminomethyldihydrolipoyllysine + Tetrahydrofolate <=> Dihydrolipoylprotein + 5,10-Methylenetetrahydrofolate + Ammonia (R04125, EC 2.1.2.10). Catalysed by glycine cleavage system T protein (aminomethyltransferase): NECHADRAFT_31155.
3) Dihydrolipoylprotein => Lipoylprotein. Dihydrolipoylprotein + NAD+ <=> Lipoylprotein + NADH + H+ (R03815, EC 1.8.1.4). Catalysed by dihydrolipoyl dehydrogenase: NECHADRAFT_92405.
4) From the substrate of step 2: Glycine + Tetrahydrofolate => Ammonia + 5,10-Methylenetetrahydrofolate. Glycine + Tetrahydrofolate + NAD+ <=> 5,10-Methylenetetrahydrofolate + Ammonia + CO2 + NADH + H+ (R01221, EC 1.4.1.27). Catalysed by glycine cleavage system P protein (glycine dehydrogenase): NECHADRAFT_99525; dihydrolipoyl dehydrogenase: NECHADRAFT_92405; glycine cleavage system T protein (aminomethyltransferase): NECHADRAFT_31155; glycine cleavage system H protein: NECHADRAFT_101182, NECHADRAFT_103668.

## Reaction sequence 8
1) 3-Phospho-D-glycerate => 3-Phosphonooxypyruvate. 3-Phospho-D-glycerate + NAD+ <=> 3-Phosphonooxypyruvate + NADH + H+ (R01513, EC 1.1.1.95). Catalysed by D-3-phosphoglycerate dehydrogenase / 2-oxoglutarate reductase: NECHADRAFT_105233, NECHADRAFT_99347.
2) 3-Phosphonooxypyruvate => O-Phospho-L-serine. O-Phospho-L-serine + 2-Oxoglutarate <=> 3-Phosphonooxypyruvate + L-Glutamate (R04173, EC 2.6.1.52). Catalysed by phosphoserine aminotransferase: NECHADRAFT_101712.
3) O-Phospho-L-serine => L-Serine. O-Phospho-L-serine + H2O <=> L-Serine + Orthophosphate (R00582, EC 3.1.3.3). Catalysed by phosphoserine phosphatase: NECHADRAFT_99699.

## Reaction sequence 9 (genes listed for only part of it)
1) CO2 + D-Ribulose 1,5-bisphosphate => 3-Phospho-D-glycerate. Reaction R00024. No gene is listed for this step.
2) 3-Phospho-D-glycerate <=> 3-Phospho-D-glyceroyl phosphate. Reaction R01512 (NECHADRAFT_104617), as in step 7 of reaction sequence 2.
3) 3-Phospho-D-glyceroyl phosphate <=> D-Glyceraldehyde 3-phosphate. Reaction R01061 (gpd1), as in step 6 of reaction sequence 2.
4) D-Glyceraldehyde 3-phosphate <=> Glycerone phosphate. Reaction R01015 (nec52677, tpi1), as in step 5 of reaction sequence 2.
5) D-Glyceraldehyde 3-phosphate + Glycerone phosphate <=> D-Fructose 1,6-bisphosphate. Reaction R01068 (NECHADRAFT_37148, NECHADRAFT_50074, NECHADRAFT_50779, fba1, NECHADRAFT_87406), as in step 4 of reaction sequence 2.
6) D-Fructose 1,6-bisphosphate => D-Fructose 6-phosphate. Reaction R00762 (NECHADRAFT_58572), as in step 4 of reaction sequence 4.
7) D-Fructose 6-phosphate + D-Glyceraldehyde 3-phosphate <=> D-Erythrose 4-phosphate + D-Xylulose 5-phosphate. Reaction R01067 (NECHADRAFT_61008), as in step 8 of reaction sequence 1.
8) D-Erythrose 4-phosphate + Glycerone phosphate => Sedoheptulose 1,7-bisphosphate. Sedoheptulose 1,7-bisphosphate <=> Glycerone phosphate + D-Erythrose 4-phosphate (R01829, EC 4.1.2.13). Catalysed by fructose-bisphosphate aldolase, class II: NECHADRAFT_37148, NECHADRAFT_50074, NECHADRAFT_50779, fba1, NECHADRAFT_87406.
9) From the product of step 7: D-Erythrose 4-phosphate + D-Fructose 6-phosphate <=> Sedoheptulose 7-phosphate + D-Glyceraldehyde 3-phosphate. Reaction R08575 (NECHADRAFT_59218), as in step 7 of reaction sequence 1.
10) From the product of step 8: Sedoheptulose 1,7-bisphosphate => Sedoheptulose 7-phosphate. Sedoheptulose 1,7-bisphosphate + H2O <=> Sedoheptulose 7-phosphate + Orthophosphate (R01845, EC 3.1.3.37). Catalysed by sedoheptulose-bisphosphatase: NECHADRAFT_64445.
11) Sedoheptulose 7-phosphate + D-Glyceraldehyde 3-phosphate <=> D-Ribose 5-phosphate + D-Xylulose 5-phosphate. Reaction R01641 (NECHADRAFT_61008), as in step 6 of reaction sequence 1.
12) D-Ribose 5-phosphate <=> D-Ribulose 5-phosphate. Reaction R01056 (NECHADRAFT_61889, NECHADRAFT_82074), as in step 5 of reaction sequence 1.
13) From the product of step 11: D-Xylulose 5-phosphate <=> D-Ribulose 5-phosphate. Reaction R01529 (NECHADRAFT_74815), as in step 4 of reaction sequence 1.
14) D-Ribulose 5-phosphate => D-Ribulose 1,5-bisphosphate. Reaction R01523. No gene is listed for this step.

## Reaction sequence 10
1) Acetyl-CoA + Oxaloacetate <=> Citrate. Reaction R00351 (NECHADRAFT_57073, NECHADRAFT_62526, NECHADRAFT_69757), as in step 1 of reaction sequence 5.
2) Citrate => Isocitrate. Reaction R01325 (NECHADRAFT_103945, NECHADRAFT_96520), as in step 2 of reaction sequence 5. Then: Reaction R01900 (NECHADRAFT_103945, NECHADRAFT_96520), as in step 2 of reaction sequence 5. Alternatively: Reaction R01324 (NECHADRAFT_103945, NECHADRAFT_96520), as in step 2 of reaction sequence 5.
3) Isocitrate => 2-Oxoglutarate. Reaction R01899 (NECHADRAFT_100651), as in step 3 of reaction sequence 5. Then: Reaction R00268 (NECHADRAFT_100651), as in step 3 of reaction sequence 5. Alternatively: Reaction R00267 (NECHADRAFT_100651), as in step 3 of reaction sequence 5. Alternatively: Reaction R00709 (NECHADRAFT_58307, NECHADRAFT_66098), as in step 3 of reaction sequence 5.
4) 2-Oxoglutarate + Enzyme N6-(lipoyl)lysine => [Dihydrolipoyllysine-residue succinyltransferase] S-succinyldihydrolipoyllysine. 2-Oxoglutarate + Thiamin diphosphate <=> 3-Carboxy-1-hydroxypropyl-ThPP + CO2 (R00621, EC 1.2.4.2). Catalysed by 2-oxoglutarate dehydrogenase E1 component: NECHADRAFT_71273, NECHADRAFT_79926. Then: 3-Carboxy-1-hydroxypropyl-ThPP + Enzyme N6-(lipoyl)lysine <=> [Dihydrolipoyllysine-residue succinyltransferase] S-succinyldihydrolipoyllysine + Thiamin diphosphate (R03316, EC 1.2.4.2). Catalysed by 2-oxoglutarate dehydrogenase E1 component: NECHADRAFT_71273, NECHADRAFT_79926. Alternatively: 2-Oxoglutarate + Enzyme N6-(lipoyl)lysine <=> [Dihydrolipoyllysine-residue succinyltransferase] S-succinyldihydrolipoyllysine + CO2 (R01700, EC 1.2.4.2). Catalysed by 2-oxoglutarate dehydrogenase E1 component: NECHADRAFT_71273, NECHADRAFT_79926.
5) [Dihydrolipoyllysine-residue succinyltransferase] S-succinyldihydrolipoyllysine => Succinyl-CoA + Enzyme N6-(dihydrolipoyl)lysine. Succinyl-CoA + Enzyme N6-(dihydrolipoyl)lysine <=> CoA + [Dihydrolipoyllysine-residue succinyltransferase] S-succinyldihydrolipoyllysine (R02570, EC 2.3.1.61). Catalysed by 2-oxoglutarate dehydrogenase E2 component (dihydrolipoamide succinyltransferase): NECHADRAFT_68939.
6) Enzyme N6-(dihydrolipoyl)lysine => Enzyme N6-(lipoyl)lysine. Enzyme N6-(dihydrolipoyl)lysine + NAD+ <=> Enzyme N6-(lipoyl)lysine + NADH + H+ (R07618, EC 1.8.1.4). Catalysed by dihydrolipoyl dehydrogenase: NECHADRAFT_92405.
7) Succinyl-CoA <=> Succinate. GTP + Succinate + CoA <=> GDP + Orthophosphate + Succinyl-CoA (R00432, EC 6.2.1.4). Catalysed by succinyl-CoA synthetase alpha subunit: NECHADRAFT_54871, NECHADRAFT_72513; succinyl-CoA synthetase beta subunit: NECHADRAFT_69004. Alternatively: ITP + Succinate + CoA <=> IDP + Orthophosphate + Succinyl-CoA (R00727, EC 6.2.1.4). Catalysed by succinyl-CoA synthetase alpha subunit: NECHADRAFT_54871, NECHADRAFT_72513; succinyl-CoA synthetase beta subunit: NECHADRAFT_69004.
8) Succinate <=> Fumarate. Quinone + Succinate <=> Hydroquinone + Fumarate (R02164, EC 1.3.5.1). Catalysed by succinate dehydrogenase (ubiquinone) iron-sulfur subunit: NECHADRAFT_95465; succinate dehydrogenase (ubiquinone) cytochrome b560 subunit: NECHADRAFT_50762, NECHADRAFT_70858; succinate dehydrogenase (ubiquinone) membrane anchor subunit: NECHADRAFT_102395.
9) Fumarate <=> (S)-Malate. (S)-Malate <=> Fumarate + H2O (R01082, EC 4.2.1.2). Catalysed by fumarate hydratase, class II: NECHADRAFT_59229.
10) (S)-Malate <=> Oxaloacetate. Reaction R00342 (NECHADRAFT_55537, NECHADRAFT_62182, NECHADRAFT_70151), as in step 6 of reaction sequence 6.

## Reaction sequence 11 (genes listed for only part of it)
1) D-Ribulose 1,5-bisphosphate => 2-Phosphoglycolate + 3-Phospho-D-glycerate. Reaction R03140. No gene is listed for this step.
2) 2-Phosphoglycolate => Glycolate. Reaction R01334. No gene is listed for this step.
3) Glycolate + Oxygen <=> Glyoxylate + Hydrogen peroxide (R00475, EC 1.1.3.15). Catalysed by (S)-2-hydroxy-acid oxidase: NECHADRAFT_41767, NECHADRAFT_88152, NECHADRAFT_94898, NECHADRAFT_96707.
4) Hydrogen peroxide => Oxygen. 2 Hydrogen peroxide <=> Oxygen + 2 H2O (R00009, EC 1.11.1.6). Catalysed by catalase: NECHADRAFT_51890, NECHADRAFT_57795, NECHADRAFT_60561, NECHADRAFT_66046, NECHADRAFT_82555, NECHADRAFT_85374, NECHADRAFT_87797, NECHADRAFT_92861.
5) From the product of step 3: Glyoxylate + L-Glutamate => 2-Oxoglutarate + Glycine. Glycine + 2-Oxoglutarate <=> Glyoxylate + L-Glutamate (R00372, EC 2.6.1.44). Catalysed by alanine-glyoxylate transaminase / serine-glyoxylate transaminase / serine-pyruvate transaminase: NECHADRAFT_68993.
  Alternative to step 5: Glyoxylate => Glycine. L-Alanine + Glyoxylate <=> Pyruvate + Glycine (R00369, EC 2.6.1.44). Catalysed by alanine-glyoxylate transaminase / serine-glyoxylate transaminase / serine-pyruvate transaminase: NECHADRAFT_68993.
6) Glycine => L-Serine. 5,10-Methylenetetrahydrofolate + Glycine + H2O <=> Tetrahydrofolate + L-Serine (R00945, EC 2.1.2.1). Catalysed by glycine hydroxymethyltransferase: NECHADRAFT_103669, NECHADRAFT_38396, NECHADRAFT_41898.
7) L-Serine + Glyoxylate <=> Hydroxypyruvate + Glycine (R00588, EC 2.6.1.45). Catalysed by alanine-glyoxylate transaminase / serine-glyoxylate transaminase / serine-pyruvate transaminase: NECHADRAFT_68993.
8) Hydroxypyruvate => D-Glycerate. Reaction R01388 or R01392. No gene is listed for this step.
9) D-Glycerate => 3-Phospho-D-glycerate. ATP + D-Glycerate <=> ADP + 3-Phospho-D-glycerate (R01514, EC 2.7.1.31). Catalysed by D-glycerate 3-kinase: NECHADRAFT_103498, NECHADRAFT_18539, NECHADRAFT_75579.
10) From the product of step 7: Glycine => Ammonia. Reaction R01221 (NECHADRAFT_99525, NECHADRAFT_92405, NECHADRAFT_31155, NECHADRAFT_101182, NECHADRAFT_103668), as in step 4 of reaction sequence 7.

## Reaction sequence 12 (genes listed for only part of it)
1) Phosphoenolpyruvate => Oxaloacetate. Reaction R00345. No gene is listed for this step.
2) Oxaloacetate <=> L-Aspartate. L-Aspartate + 2-Oxoglutarate <=> Oxaloacetate + L-Glutamate (R00355, EC 2.6.1.1). Catalysed by aspartate aminotransferase, cytoplasmic: NECHADRAFT_30530, NECHADRAFT_52357, NECHADRAFT_58177, NECHADRAFT_95210; aspartate aminotransferase, mitochondrial: NECHADRAFT_80162.
3) L-Aspartate <=> Oxaloacetate. Reaction R00355 (NECHADRAFT_30530, NECHADRAFT_52357, NECHADRAFT_58177, NECHADRAFT_95210, NECHADRAFT_80162), as in step 2 of reaction sequence 12.
4) Oxaloacetate <=> (S)-Malate. Reaction R00342 (NECHADRAFT_55537, NECHADRAFT_62182, NECHADRAFT_70151), as in step 6 of reaction sequence 6.
5) (S)-Malate <=> Pyruvate. (S)-Malate + NAD+ <=> Pyruvate + CO2 + NADH + H+ (R00214, EC 1.1.1.38). Catalysed by malate dehydrogenase (oxaloacetate-decarboxylating): NECHADRAFT_90425.
6) Pyruvate <=> L-Alanine. L-Alanine + 2-Oxoglutarate <=> Pyruvate + L-Glutamate (R00258, EC 2.6.1.2). Catalysed by alanine transaminase: NECHADRAFT_77801.
7) L-Alanine <=> Pyruvate. Reaction R00258 (NECHADRAFT_77801), as in step 6 of reaction sequence 12.
8) Pyruvate => Phosphoenolpyruvate. Reaction R00206. No gene is listed for this step.

## Further reactions
  Crotonoyl-CoA <=> (S)-3-Hydroxybutanoyl-CoA. (S)-3-Hydroxybutanoyl-CoA <=> Crotonoyl-CoA + H2O (R03026, EC 4.2.1.17). Catalysed by enoyl-CoA hydratase: NECHADRAFT_104181, NECHADRAFT_83007, NECHADRAFT_97768.
  Acetoacetyl-CoA <=> Acetyl-CoA. 2 Acetyl-CoA <=> CoA + Acetoacetyl-CoA (R00238, EC 2.3.1.9). Catalysed by acetyl-CoA C-acetyltransferase: NECHADRAFT_75529, NECHADRAFT_90963.
  Pyruvate => Oxaloacetate. ATP + Pyruvate + HCO3- <=> ADP + Orthophosphate + Oxaloacetate (R00344, EC 6.4.1.1). Catalysed by pyruvate carboxylase: NECHADRAFT_100039.
  Acetate <=> Acetyl phosphate. ATP + Acetate <=> ADP + Acetyl phosphate (R00315, EC 2.7.2.1). Catalysed by acetate kinase: NECHADRAFT_98664.
  Acetate => Acetyl-CoA. ATP + Acetate + CoA <=> AMP + Diphosphate + Acetyl-CoA (R00235, EC 6.2.1.1). Catalysed by acetyl-CoA synthetase: NECHADRAFT_74011, NECHADRAFT_90219.
  Oxaloacetate => Phosphoenolpyruvate. ATP + Oxaloacetate <=> ADP + Phosphoenolpyruvate + CO2 (R00341, EC 4.1.1.49). Catalysed by phosphoenolpyruvate carboxykinase (ATP): NECHADRAFT_67133.
  (S)-Malate <=> Pyruvate + CO2. (S)-Malate + NADP+ <=> Pyruvate + CO2 + NADPH + H+ (R00216, EC 1.1.1.40). Catalysed by malate dehydrogenase (oxaloacetate-decarboxylating)(NADP+): NECHADRAFT_63523.
  O-Acetyl-L-serine + Hydrogen sulfide => L-Cysteine. O-Acetyl-L-serine + Hydrogen sulfide <=> L-Cysteine + Acetate (R00897, EC 2.5.1.47). Catalysed by cysteine synthase: NECHADRAFT_39007, NECHADRAFT_90317; O-acetylhomoserine/O-acetylserine sulfhydrylase: NECHADRAFT_103019, NECHADRAFT_55724, NECHADRAFT_93984, NECHADRAFT_95019.
  D-Ribose 5-phosphate <=> 5-Phospho-alpha-D-ribose 1-diphosphate. ATP + D-Ribose 5-phosphate <=> AMP + 5-Phospho-alpha-D-ribose 1-diphosphate (R01049, EC 2.7.6.1). Catalysed by ribose-phosphate pyrophosphokinase: NECHADRAFT_100385, NECHADRAFT_58539, NECHADRAFT_61745, NECHADRAFT_89771.
  2-Methylcitrate => (Z)-But-2-ene-1,2,3-tricarboxylate. 2-Methylcitrate <=> (Z)-But-2-ene-1,2,3-tricarboxylate + H2O (R04424, EC 4.2.1.79). Catalysed by 2-methylcitrate dehydratase: NECHADRAFT_59380.
  Pyruvate => Acetyl-CoA. Pyruvate + CoA + NAD+ <=> Acetyl-CoA + CO2 + NADH + H+ (R00209, EC 1.2.1.104). Catalysed by pyruvate dehydrogenase E1 component subunit alpha: NECHADRAFT_62892; pyruvate dehydrogenase E1 component subunit beta: NECHADRAFT_59526; dihydrolipoyl dehydrogenase: NECHADRAFT_92405; pyruvate dehydrogenase E2 component (dihydrolipoyllysine-residue acetyltransferase): NECHADRAFT_70106.
  Butanoyl-CoA => Crotonoyl-CoA. Butanoyl-CoA + FAD <=> FADH2 + Crotonoyl-CoA (R01175, EC 1.3.3.6). Catalysed by acyl-CoA oxidase: NECHADRAFT_62379.
  (S)-3-Hydroxybutanoyl-CoA <=> Acetoacetyl-CoA. (S)-3-Hydroxybutanoyl-CoA + NADP+ <=> Acetoacetyl-CoA + NADPH + H+ (R01976, EC 1.1.1.157). Catalysed by 3-hydroxybutyryl-CoA dehydrogenase: NECHADRAFT_71868.
  2-Oxoglutarate => Succinyl-CoA. 2-Oxoglutarate + CoA + NAD+ <=> Succinyl-CoA + CO2 + NADH + H+ (R08549, EC 1.2.1.105). Catalysed by 2-oxoglutarate dehydrogenase E1 component: NECHADRAFT_71273, NECHADRAFT_79926; dihydrolipoyl dehydrogenase: NECHADRAFT_92405; 2-oxoglutarate dehydrogenase E2 component (dihydrolipoamide succinyltransferase): NECHADRAFT_68939.
  alpha-D-Glucose 6-phosphate <=> beta-D-Fructose 6-phosphate (R02740, EC 5.3.1.9). Catalysed by glucose-6-phosphate isomerase: gpi1.
  L-Serine => Ammonia + Pyruvate. L-Serine <=> Pyruvate + Ammonia (R00220, EC 4.3.1.17, 4.3.1.19). Catalysed by threonine dehydratase: NECHADRAFT_30662, NECHADRAFT_80520, NECHADRAFT_86586; L-serine/L-threonine ammonia-lyase: NECHADRAFT_35347, NECHADRAFT_84700.
  Formate => CO2. Formate + NAD+ <=> H+ + CO2 + NADH (R00519, EC 1.17.1.9). Catalysed by formate dehydrogenase: NECHADRAFT_63677.
  D-Gluconic acid => 6-Phospho-D-gluconate. ATP + D-Gluconic acid <=> ADP + 6-Phospho-D-gluconate (R01737, EC 2.7.1.12). Catalysed by gluconokinase: NECHADRAFT_74736, NECHADRAFT_82123.
  Formaldehyde => Formate. S-Formylglutathione + H2O <=> Formate + Glutathione (R00527, EC 3.1.2.12). Catalysed by S-formylglutathione hydrolase: NECHADRAFT_102591.
  Formaldehyde => Formate. Glutathione + Formaldehyde <=> S-(Hydroxymethyl)glutathione (R06982, EC 4.4.1.22). Catalysed by S-(hydroxymethyl)glutathione synthase: NECHADRAFT_69107.
  Formaldehyde => Formate. S-(Hydroxymethyl)glutathione + NAD+ <=> S-Formylglutathione + NADH + H+ (R06983, EC 1.1.1.284). Catalysed by S-(hydroxymethyl)glutathione dehydrogenase / alcohol dehydrogenase: NECHADRAFT_100552.
  Methanol => Formaldehyde. Methanol + Oxygen <=> Formaldehyde + Hydrogen peroxide (R00608, EC 1.1.3.13). Catalysed by alcohol oxidase: NECHADRAFT_101489, NECHADRAFT_92276, NECHADRAFT_94976, NECHADRAFT_96512, NECHADRAFT_98136.
  Formamide => Formate + Ammonia. Formamide + H2O <=> Formate + Ammonia (R00524, EC 3.5.1.49). Catalysed by formamidase: NECHADRAFT_46277.
  D-Glucono-1,5-lactone => D-Gluconic acid. D-Glucono-1,5-lactone + H2O <=> D-Gluconic acid (R01519, EC 3.1.1.17). Catalysed by gluconolactonase: NECHADRAFT_45251, NECHADRAFT_51180, NECHADRAFT_78471, NECHADRAFT_97553.

Name of this pathway: Carbon metabolism - Fusarium vanettenii
KEGG pathway nhe01200
Class: Pathway map

## Modules complete in this genome
  Serine biosynthesis, glycerate-3P => serine (M00020)
  Formaldehyde assimilation, xylulose monophosphate pathway (M00344)
  Citrate cycle, first carbon oxidation, oxaloacetate => 2-oxoglutarate (M00010)
  Glyoxylate cycle (M00012)
  Glycolysis, core module involving three-carbon compounds (M00002)
  Pentose phosphate pathway (Pentose phosphate cycle) (M00004)
  PRPP biosynthesis, ribose-5P => PRPP (M00005)
  Pentose phosphate pathway, oxidative phase, glucose-6P => ribulose-5P (M00006)
  Glycolysis (Embden-Meyerhof pathway), glucose => pyruvate (M00001)
  Pentose phosphate pathway, non-oxidative phase, fructose-6P => ribose-5P (M00007)
  Malonate semialdehyde pathway, propanoyl-CoA => acetyl-CoA (M00013)
  Glycine cleavage system (M00621)
  Pyruvate oxidation, pyruvate => acetyl-CoA (M00307)
